One subsystem of AGORA2 Enterococcus faecalis T13, a genome-scale metabolic model of Enterococcus faecalis T13, version 2.01: 18 reactions and 2 genes.

- L-alanyl-L-aspartate + H2O <=> L-alanine + L-aspartate in the cytosol. Hydrolysis of L-alanyl-L-aspartate (EC 3.4.11.23), encoded by UMI_RS12290 or UMI_RS06965.
- L-alanyl-L-glutamine + H2O <=> L-alanine + L-glutamine in the cytosol. Hydrolysis of L-alanyl-L-glutamine (EC 3.4.11.23), encoded by UMI_RS12290 or UMI_RS06965.
- L-alanyl-L-glutamate + H2O <=> L-alanine + L-glutamate in the cytosol. Hydrolysis of L-alanyl-L-glutamate (EC 3.4.11.23), encoded by UMI_RS12290 or UMI_RS06965.
- L-alanylglycine + H2O <=> L-alanine + Glycine in the cytosol. Hydrolysis of L-alanylglycine (EC 3.4.11.23), encoded by UMI_RS12290 or UMI_RS06965.
- L-alanyl-L-histidine + H2O <=> L-alanine + L-histidine in the cytosol. Hydrolysis of L-alanyl-L-histidine (EC 3.4.11.23), encoded by UMI_RS12290 or UMI_RS06965.
- L-alanyl-L-leucine + H2O <=> L-alanine + L-leucine in the cytosol. Hydrolysis of L-alanyl-L-leucine (EC 3.4.11.23), encoded by UMI_RS12290 or UMI_RS06965.
- L-alanyl-L-threonine + H2O <=> L-alanine + L-threonine in the cytosol. Hydrolysis of L-alanyl-L-threonine (EC 3.4.11.23), encoded by UMI_RS12290 or UMI_RS06965.
- H2O + L-methionyl-L-alanine <=> L-alanine + L-methionine in the cytosol. Hydrolysis of L-methionyl-L-alanine (EC 3.4.11.23), encoded by UMI_RS12290 or UMI_RS06965.
- Glycyl-L-methionine + H2O <=> Glycine + L-methionine in the cytosol. Hydrolysis of Glycyl-L-methionine (EC 3.4.11.23), encoded by UMI_RS12290 or UMI_RS06965.
- Glycyl-L-asparagine + H2O <=> L-asparagine + Glycine in the cytosol. Hydrolysis of Glycyl-L-asparagine (EC 3.4.11.23), encoded by UMI_RS12290 or UMI_RS06965.
- Glycyl-L-aspartate + H2O <=> L-aspartate + Glycine in the cytosol. Hydrolysis of Glycyl-L-aspartate (EC 3.4.11.23), encoded by UMI_RS12290 or UMI_RS06965.
- Glycyl-L-glutamine + H2O <=> L-glutamine + Glycine in the cytosol. Hydrolysis of Glycyl-L-glutamine (EC 3.4.11.23), encoded by UMI_RS12290 or UMI_RS06965.
- Glycyl-L-glutamate + H2O <=> L-glutamate + Glycine in the cytosol. Hydrolysis of Glycyl-L-glutamate (EC 3.4.11.23), encoded by UMI_RS12290 or UMI_RS06965.
- Glycylleucine + H2O <=> Glycine + L-leucine in the cytosol. Hydrolysis of Glycylleucine (EC 3.4.11.2), encoded by UMI_RS12290 or UMI_RS06965.
- Glycylphenylalanine + H2O <=> Glycine + L-phenylalanine in the cytosol. Hydrolysis of Glycylphenylalanine (EC 3.4.11.2), encoded by UMI_RS12290 or UMI_RS06965.
- Glycylproline + H2O <=> Glycine + L-proline in the cytosol. Hydrolysis of Prolylglycine (EC 3.4.13.18), encoded by UMI_RS12290 or UMI_RS06965.
- Glycyl-L-tyrosine + H2O <=> Glycine + L-tyrosine in the cytosol. Hydrolysis of Glycyl-L-tyrosine (EC 3.4.11.23), encoded by UMI_RS12290 or UMI_RS06965.
- Gly-Cys + H2O => L-cysteine + Glycine in the cytosol. Gly-Cys aminopeptidase, encoded by UMI_RS12290 or UMI_RS06965.

Subsystem: Peptide metabolism